Pathway: D-Amino acid metabolism - Chlamydia trachomatis Sweden2
KEGG pathway csw00470
Organism: Chlamydia trachomatis Sweden2 (Prokaryotes > Bacteria > Chlamydiota > Chlamydia)
Derived from the reference map by orthology, which does not show that the pathway is active here.
Class: Metabolism > Metabolism of other amino acids

Reactions:
D-Alanine => D-Alanyl-D-alanine. ATP + 2 D-Alanine <=> ADP + Orthophosphate + D-Alanyl-D-alanine (R01150, EC 6.3.2.4). Catalysed by D-alanine-D-alanine ligase: murC (SW2_7741).
D-Glutamate => UDP-N-acetylmuramoyl-L-alanyl-D-glutamate. ATP + UDP-N-acetylmuramoyl-L-alanine + D-Glutamate <=> ADP + Orthophosphate + UDP-N-acetylmuramoyl-L-alanyl-D-glutamate (R02783, EC 6.3.2.9). Catalysed by UDP-N-acetylmuramoylalanine--D-glutamate ligase: murD (SW2_7701).
LL-2,6-Diaminoheptanedioate <=> meso-2,6-Diaminoheptanedioate (R02735, EC 5.1.1.7). Catalysed by diaminopimelate epimerase: dapF (SW2_4381).
